Bile acid metabolism in Escherichia coli HM605
Subsystem of AGORA2 Escherichia coli HM605, a genome-scale metabolic model of Escherichia coli HM605, version 2.01. It holds 7 reactions and 3 genes.

- Cholate + NAD+ <=> 3alpha,12alpha-Dihydroxy-7-oxo-5beta-cholanate + H+ + NADH in the cytosol. 7-alpha-hydroxysteroid dehydrogenase, no gene assigned.
- Cholate [periplasm] + NAD+ [cytosol] <=> 3alpha,12alpha-Dihydroxy-7-oxo-5beta-cholanate [periplasm] + H+ [cytosol] + NADH [cytosol]. 7-alpha hydroxysteroid dehydrogenase, NAD+ dependent, cholate specific, periplasmatic, no gene assigned.
- chenodeoxycholate [periplasm] + NAD+ [cytosol] <=> 7-Dehydrochenodeoxycholate [periplasm] + H+ [cytosol] + NADH [cytosol]. 7-alpha hydroxysteroid dehydrogenase, NAD+ dependent, chenodeoxycholate specific, periplasmatic, no gene assigned.
- 7alpha,12alpha-Dihydroxy-3-oxochol-4-enoate <=> H2O + 12alpha-Hydroxy-3-oxochola-4,6-dienoate in the cytosol. 7alpha,12alpha-dihydroxy-3-oxochol-4-enoate hydro-lyase, encoded by WP_000036726.1.
- Glycodeoxycholic Acid + H2O => deoxycholic acid + Glycine + H+ in the periplasm. Glycodeoxycholate hydrolysis by bile salt hydrolase (EC 3.5.1.24), periplasmatic, no gene assigned.
- 3alpha,7alpha,12alpha,24-Tetrahydroxy-5beta-cholestanoyl-CoA + NAD+ <=> 3alpha,7alpha,12alpha-trihydroxy-24-oxo-5beta-cholestan-26-oyl-CoA(4-) + H+ + NADH in the cytosol. rxn03289, encoded by ECHM_RS18715 or ECHM_RS10540.
- H2O + Taurodeoxycholic acid => deoxycholic acid + Taurine in the periplasm. Taurodeoxycholate hydrolysis by bile salt hydrolase (EC 3.5.1.24), periplasmatic, no gene assigned.